One subsystem of model_r7 (LabFisUFV/lista-GEM), a genome-scale metabolic model of an organism or community that the file does not name: 4 reactions and 4 genes.
The model file names no subsystems; reactions are grouped by the subsystem or pathway that their identifiers have in BiGG, VMH, KEGG or MetaCyc, so a group may be only a fragment of its pathway.

- acetyl-CoA + ATP + bicarbonate -> ADP + H+ + malonyl-CoA + phosphate in the cytoplasm. acetyl-CoA carboxylase, reaction (EC 6.3.4.14), encoded by ODQ75673.1 and ODQ72018.1. Included by getModelFromHomology
- 8-amino-7-oxononanoate + S-adenosyl-L-methionine <-> 7,8-diaminononanoate + S-adenosyl-4-methylthio-2-oxobutanoate in the cytoplasm. adenosylmethionine-8-amino-7-oxononanoate transaminase (EC 2.6.1.62), encoded by ODQ71253.1. Included by getModelFromHomology
- dethiobiotin + polysulphur <-> biotin + 2 H+ in the cytoplasm. biotin synthase (EC 2.8.1.6), encoded by ODQ73918.1. Included by getModelFromHomology
- ATP + biotin + H+ -> biotinyl-5'-AMP + diphosphate in the cytoplasm. biotin-[acetyl-CoA-carboxylase] ligase (EC 6.3.4.-, 6.3.4.10, 6.3.4.11, 6.3.4.15, 6.3.4.9), encoded by ODQ75673.1. Included by getModelFromHomology

Genes: ODQ75673.1, ODQ72018.1, ODQ71253.1, ODQ73918.1

Subsystem: Biotin metabolism